Alternate Carbon Metabolism in Yarrowia lipolytica CLIB122
Subsystem of 12918_2018_542_MOESM2_ESM (PNNL-CompBio/Yarrowia-Modeling), a genome-scale metabolic model of Yarrowia lipolytica CLIB122. It holds 16 reactions and 21 genes.

1. 1 3 beta glucan synthase (13GS)
   UDPglucose → 1 3 beta D Glucan + H + UDP  (cytoplasm)
   Genes: YALI0C01411g and YALI0E21021g

2. glycogen synthase UDPGlc (GLCS2)
   UDPglucose → H + UDP + Glycogen  (cytoplasm)
   Genes: YALI0F18502g

3. glycogen phosphorylase (GLCP)
   Phosphate + Glycogen → D Glucose 1 phosphate  (cytoplasm)
   Genes: YALI0F04169g

4. D sorbitol dehydrogenase D fructose producing (SBTD_D2), EC 1.1.1.14, 1.1.1.15
   Nicotinamide adenine dinucleotide + D_Sorbitol → H + D_Fructose + Nicotinamide adenine dinucleotide reduced  (cytoplasm)
   Genes: YALI0E12463g

5. alpha alpha trehalose phosphate synthase UDP forming (TRE6PS), EC 2.4.1.15
   UDPglucose + D Glucose 6 phosphate → H + UDP + alpha alpha Trehalose 6 phosphate  (cytoplasm)
   Genes: YALI0D14476g and YALI0E14685g and YALI0E31086g

6. trehalose phosphatase (TRE6PP), EC 3.1.3.12
   H2O + alpha alpha Trehalose 6 phosphate → Phosphate + Trehalose  (cytoplasm)
   Genes: (YALI0D14476g) or (YALI0E31086g)

7. alpha alpha trehalase (TREH), EC 3.2.1.28
   H2O + Trehalose → 2 D_Glucose  (cytoplasm)
   Genes: YALI0D15598g

8. glycogen starch synthase (GLYGS)
   H2O + UDPglucose → H + UDP + 1 4 alpha D Glucosyl n  (cytoplasm)
   Genes: YALI0F18502g

9. 1 4 alpha glucan branching enzyme (GBEZ)
   1 4 alpha D Glucosyl n → H2O + Glycogen  (cytoplasm)
   Genes: YALI0C06798g

10. hydroxyacylglutathione hydrolase mitochondrial (GLYOXm), EC 3.1.2.6
   H2O + R S Lactoylglutathione → H + D_Lactate + Reduced_glutathione  (mitochondrion)
   Genes: YALI0D06974g

11. D lactate dehydrogenase mitochondrial (D_LACDm)
   2 Ferricytochrome_c + D_Lactate → Pyruvate + 2 Ferrocytochrome_c  (mitochondrion)
   Genes: YALI0E03212g

12. L Lactate dehydrogenase mitochondrial (L_LACDm)
   2 Ferricytochrome_c + L_Lactate → Pyruvate + 2 Ferrocytochrome_c  (mitochondrion)
   Genes: YALI0E21307g

13. L sorbitol dehydrogenase L sorbose producing (SBTD_L), EC 1.1.1.14
   Nicotinamide adenine dinucleotide + L_Sorbitol → H + Nicotinamide adenine dinucleotide reduced + L_Sorbose  (cytoplasm)
   Genes: YALI0D01738g or YALI0C06171g or YALI0E12463g or YALI0A15147g or YALI0F25003g or YALI0F08129g or YALI0B08404g or YALI0E19921g

14. alpha alpha trehalase vacuolar (TREHv), EC 3.2.1.28
   H2O + Trehalose → 2 D_Glucose  (vacuole)
   Genes: YALI0D15598g

15. hydroxyacylglutathione hydrolase (GLYOX), EC 3.1.2.6
   H2O + R S Lactoylglutathione → H + D_Lactate + Reduced_glutathione  (cytoplasm)
   Genes: YALI0D06974g

16. lactoylglutathione lyase (LGTHL), EC 4.4.1.5
   Reduced_glutathione + Methylglyoxal → R S Lactoylglutathione  (cytoplasm)
   Genes: YALI0E24057g